A KEGG organism pathway
Organism: Microbacterium sp. che218 (Prokaryotes > Bacteria > Actinomycetota > Microbacterium)
The steps and any description are KEGG's general ones. This genome's genes are matched to them by orthology.
Only part of this genome's gene assignments is listed here.

Reactions:
L-Tyrosine <=> 3-(4-Hydroxyphenyl)pyruvate. L-Tyrosine + 2-Oxoglutarate <=> 3-(4-Hydroxyphenyl)pyruvate + L-Glutamate (R00734, EC 2.6.1.1). Catalysed by aspartate aminotransferase: CHE218_28890.

Name of this pathway: Novobiocin biosynthesis - Microbacterium sp. che218
KEGG pathway micm00401
Class: Metabolism > Biosynthesis of other secondary metabolites
